One subsystem of Path2Models BMID000000140453, a genome-scale metabolic model of Methanosarcina mazei (strain ATCC BAA-159 / DSM 3647 / Goe1 / Go1 / JCM 11833 / OCM 88): 14 reactions and 27 genes.
The model assigns no subsystems; reactions are grouped by the KEGG pathway of their KEGG reaction, so a group may be only a fragment of its pathway. Arrows are two-way because the pipeline did not curate directions.

1. Succinate-semialdehyde:NADP+ oxidoreductase, EC 1.2.1.16, 1.2.1.79
   2 H(+) + succinate(2-) + NADPH ⇌ 4-oxobutanoate + H2O + NADP(+)  (intracellular)
   Genes: MM_RS04385 or MM_RS12140 or MetaCyc_GCK2_862_MONOMER or MetaCyc_GCK2_2397_MONOMER

2. Succinate-semialdehyde:NAD+ oxidoreductase, EC 1.2.1.16, 1.2.1.24
   2 H(+) + NADH(2-) + succinate(2-) ⇌ 4-oxobutanoate + H2O + NAD(+)  (intracellular)
   Genes: MM_RS04385 or MM_RS12140

3. 3,4-dihydroxyphenylethyleneglycol:NAD+ oxidoreductase, EC 1.1.1.1
   3,4-dihydroxyphenylethyleneglycol + NAD(+) ⇌ H(+) + NADH(2-) + 3,4-dihydroxymandelaldehyde  (intracellular)
   Genes: MM_RS14360

4. 3,4-Dihydroxymandelaldehyde:NAD+ oxidoreductase, EC 1.2.1.3, 1.2.1.5
   H(+) + H(+) + NADH(2-) + 3,4-dihydroxymandelate ⇌ 3,4-dihydroxymandelaldehyde + H2O + NAD(+)  (intracellular)
   Genes: MetaCyc_GCK2_48_MONOMER

5. 3,4-Dihydroxyphenylacetaldehyde:NAD+ oxidoreductase, EC 1.2.1.29, 1.2.1.3, 1.2.1.5
   2 H(+) + NADH(2-) + (3,4-dihydroxyphenyl)acetate ⇌ 3,4-dihydroxyphenylacetaldehyde + H2O + NAD(+)  (intracellular)
   Genes: MetaCyc_GCK2_48_MONOMER

6. 3-Methoxy-4-hydroxyphenylglycolaldehyde:NAD+ oxidoreductase, EC 1.2.1.3, 1.2.1.5
   2 H(+) + NADH(2-) + vanillylmandelate ⇌ 3-methoxy-4-hydroxyphenylglycolaldehyde + H2O + NAD(+)  (intracellular)
   Genes: MetaCyc_GCK2_48_MONOMER

7. 3,4-Dihydroxy-L-phenylalanine carboxy-lyase, EC 4.1.1.25, 4.1.1.28
   H(+) + L-dopa zwitterion ⇌ CO(2) + dopamine  (intracellular)
   Genes: mfnA

8. L-tyrosine carboxy-lyase (tyramine-forming), EC 4.1.1.25, 4.1.1.28
   H(+) + L-tyrosine zwitterion ⇌ CO(2) + tyramine  (intracellular)
   Genes: mfnA or MetaCyc_GCK2_1354_MONOMER

9. L-tyrosine:2-oxoglutarate aminotransferase, EC 2.6.1.1, 2.6.1.5, 2.6.1.57, 2.6.1.9
   2-oxoglutarate + L-tyrosine zwitterion ⇌ 3-(4-hydroxyphenyl)pyruvate + L-glutamate  (intracellular)
   Genes: MM_RS01335 or MM_RS09350 or MM_RS12280 or hisC or cobD

10. L-Tyrosine:oxygen oxidoreductase (deaminating), EC 1.4.3.2
   H(+) + H2O + dioxygen + L-tyrosine zwitterion ⇌ H(+) + NH4(+) + 3-(4-hydroxyphenyl)pyruvate + hydrogen peroxide  (intracellular)
   Genes: MM_RS01335 or hisC or MM_RS09350 or cobD or MM_RS12280

11. L-tyrosine:pyruvate aminotransferase, EC 2.6.1.58
   pyruvate + L-tyrosine zwitterion ⇌ 3-(4-hydroxyphenyl)pyruvate + L-alanine zwitterion  (intracellular)
   Genes: MM_RS01335 or hisC or MM_RS09350 or cobD or MM_RS12280

12. R04777, EC 2.3.1.-
   H(+) + CoA + p-Hydroxyphenylacetylglycine ⇌ glycine + 4-Hydroxyphenylacetyl-CoA  (intracellular)
   Genes: MM_RS05980 or MM_RS10040 or MM_RS15640 or MM_RS17190

13. R03943, EC 2.1.1.-
   H(+) + S-adenosyl-L-homocysteine + Hordenine ⇌ S-adenosyl-L-methionine + N-methyltyraminium  (intracellular)
   Genes: MM_RS00070 or MM_RS03445 or MM_RS06605 or MM_RS07675 or MM_RS08515 or MM_RS08655 or MM_RS10110 or MM_RS12165 or MM_RS13320

14. 4-fumarylacetoacetate fumarylhydrolase, EC 3.7.1.2
   H2O + 4-fumarylacetoacetate(2-) ⇌ H(+) + acetoacetate + fumarate(2-)  (intracellular)
   Genes: MetaCyc_GCK2_1790_MONOMER

Genes: MM_RS04385, MM_RS12140, MetaCyc_GCK2_862_MONOMER, MetaCyc_GCK2_2397_MONOMER, MM_RS14360, mfnA, MM_RS01335, MM_RS09350, MM_RS12280, hisC, cobD, MM_RS05980, MM_RS10040, MM_RS15640, MM_RS17190, MetaCyc_GCK2_1354_MONOMER, MM_RS00070, MM_RS03445, MM_RS06605, MM_RS07675, MM_RS08515, MM_RS08655, MM_RS10110, MM_RS12165, MM_RS13320, MetaCyc_GCK2_48_MONOMER, MetaCyc_GCK2_1790_MONOMER

Subsystem: Tyrosine metabolism